Tyrosine metabolism in Yarrowia lipolytica
Subsystem of Genome-scale model of Yarrowia lipolytica W29 (yhong075-sketch/iyali26_gem), a genome-scale metabolic model of Yarrowia lipolytica. It holds 7 reactions and 10 genes.

- H2O + oxygen + Dopamine -> ammonium + hydrogen peroxide + 3,4-Dihydroxyphenylacetaldehyde + H+_p+1 in the cytoplasm. 4-(2-Aminoethyl)-1,2-benzenediol:oxygen oxidoreductase(deaminating)(flavin-containing) (EC 1.4.3.-), encoded by YALI1_C25512g or YALI1_C31510g.
- H2O + NAD + 3,4-Dihydroxyphenylacetaldehyde -> H+_p+1 + NADH + 3,4-Dihydroxyphenylacetate in the cytoplasm. 3,4-Dihydroxyphenylacetaldehyde:NAD+ oxidoreductase (EC 1.2.1.3, 1.2.1.5, 1.2.1.29, 1.2.1.39), encoded by YALI1_D10197g or YALI1_F06858g.
- S-adenosyl-L-methionine + 3,4-Dihydroxyphenylacetate -> S-adenosyl-L-homocysteine + Homovanillate + H+_p+1 in the cytoplasm. S-Adenosyl-L-methionine:catechol O-methyltransferase (EC 2.1.1.6), encoded by YALI1_B04589g.
- S-adenosyl-L-methionine + 3,4-dihydroxyphenylethyleneglycol -> S-adenosyl-L-homocysteine + 3-methoxy-4-hydroxyphenylethyleneglycol in the cytoplasm. S-Adenosyl-L-methionine:catechol O-methyltransferase (EC 2.1.1.6), encoded by YALI1_B04589g.
- NAD + 3,4-dihydroxyphenylethyleneglycol -> H+_p+1 + NADH + 3,4-dihydroxymandelaldehyde in the cytoplasm. 3,4-dihydroxyphenylethyleneglycol:NAD+ oxidoreductase (EC 1.1.1.1, 1.1.1.284), encoded by COBRAProtein119 or YALI1_A16292g or YALI1_D33961g or COBRAProtein123 or YALI1_F13170g.
- H2O + NAD + 3,4-dihydroxymandelaldehyde -> H+_p+1 + NADH + 3,4-dihydroxymandelate in the cytoplasm. 3,4-Dihydroxymandelaldehyde:NAD+ oxidoreductase (EC 1.2.1.3, 1.2.1.5), encoded by YALI1_D10197g or YALI1_F06858g.
- S-adenosyl-L-methionine + 3,4-dihydroxymandelate -> S-adenosyl-L-homocysteine + 3-methoxy-4-hydroxymandelate in the cytoplasm. S-Adenosyl-L-methionine:catechol O-methyltransferase (EC 2.1.1.6), encoded by YALI1_B04589g.

Genes: YALI1_B04589g, YALI1_C25512g, YALI1_C31510g, YALI1_D10197g, YALI1_F06858g, COBRAProtein119, YALI1_A16292g, YALI1_D33961g, COBRAProtein123, YALI1_F13170g